flavin biosynthesis II (archaea) in Phycisphaera mikurensis
Subsystem of Phycisphaera-mikurensis (paromita98/RECONSTRUCTION-OF-GENOME-SCALE-METABOLIC-MODEL), a genome-scale metabolic model of Phycisphaera mikurensis. It holds 7 reactions and 1 gene.

- ATP + FMN ⇌ PPi + FAD in the cytosol. ATP:FMN adenylyltransferase (EC 2.7.7.2), no gene assigned.
- H+ + H2O + 2,5-Diamino-6-(5'-phosphoribosylamino)-4-pyrimidineone → NH3 + 5-Amino-6--5-phosphoribosylaminouracil in the cytosol. 2,5-Diamino-6-hydroxy-4-(5-phosphoribosylamino)-pyrimidine 2-aminohydrolase (EC 3.5.4.26), no gene assigned.
- D-Ribulose5-phosphate → H+ + Formate + 3-4-dihydroxy-2-butanone4-phosphate in the cytosol. D-ribulose 5-phosphate formate-lyase (L-3,4-dihydroxybutan-2-one 4-phosphate-forming) (EC 4.1.99.12), encoded by NC_017080_1_46338_45154.
- 4--1-D-Ribitylamino-5-aminouracil + 3-4-dihydroxy-2-butanone4-phosphate ⇌ H+ + 2 H2O + 6-7-Dimethyl-8--1-D-ribityllumazine + Phosphate in the cytosol. 5-amino-6-(D-ribitylamino)uracil butanedionetransferase (EC 2.5.1.78), no gene assigned.
- H+ + 2 6-7-Dimethyl-8--1-D-ribityllumazine → Riboflavin + 4--1-D-Ribitylamino-5-aminouracil in the cytosol. 6,7-Dimethyl-8-(1-D-ribityl)lumazine:6,7-dimethyl-8-(1-D-ribityl)lumazine 2,3-butanediyltransferase (EC 2.5.1.9), no gene assigned.
- H+ + H2O + 2,5-diamino-6-ribitylamino-4(3H)-pyrimidinone 5'-phosphate → NH3 + 5-Amino-6--5-phosphoribitylaminouracil in the cytosol. 2,5-diamino-6-ribitylamino-4(3H)-pyrimidinone 5'-phosphate deaminase (EC 3.5.4.26), no gene assigned.
- H2O + 5-Amino-6--5-phosphoribitylaminouracil → 4--1-D-Ribitylamino-5-aminouracil + Phosphate in the cytosol. pyrimidine phosphatase (EC 3.1.3.104), no gene assigned.